One subsystem of blankName (saracardoso/Metabolic_Models), a genome-scale metabolic model of Homo sapiens: 4034 reactions and 586 genes (part 3 of 21).

reaction | equation | compartment | EC | gene rule | PMID
MAR08633 | ATP [cytosol] + bilirubin-monoglucuronoside [cytosol] + H2O [cytosol] -> ADP [cytosol] + bilirubin-monoglucuronoside [extracellular] + H+ [cytosol] + Pi [cytosol] | several | - | ABCC1 | - Closed in the default model.
MAR06161 | bilirubin-monoglucuronoside [extracellular] + HCO3- [cytosol] + S-glutathionyl-2-4-dinitrobenzene [cytosol] -> bilirubin-monoglucuronoside [cytosol] + HCO3- [extracellular] + S-glutathionyl-2-4-dinitrobenzene [extracellular] | several | - | SLCO1B1 | 14579113, 11076396 Closed in the default model.
Glucuronidated Compound Transport | bilirubin-monoglucuronoside [cytosol] -> bilirubin-monoglucuronoside [endoplasmic reticulum] | several | - | - | - Closed in the default model.
MAR01897 | ATP [endoplasmic reticulum] + bilirubin-monoglucuronoside [endoplasmic reticulum] + H2O [endoplasmic reticulum] -> ADP [endoplasmic reticulum] + bilirubin-monoglucuronoside [extracellular] + H+ [endoplasmic reticulum] + Pi [endoplasmic reticulum] | several | - | ABCC2 or ABCC1 | 16983557, 16847695 Closed in the default model.
MAR06162 | bilirubin-monoglucuronoside [extracellular] + HCO3- [cytosol] + S-glutathionyl-ethacrynic acid [cytosol] -> bilirubin-monoglucuronoside [cytosol] + HCO3- [extracellular] + S-glutathionyl-ethacrynic acid [extracellular] | several | - | SLCO1B1 | 14579113, 11076396 Closed in the default model.
MAR08632 | bilirubin-monoglucuronoside [extracellular] + HCO3- [cytosol] -> bilirubin-monoglucuronoside [cytosol] + HCO3- [extracellular] | several | - | SLCO1B3 or SLCO1B1 | - Closed in the default model.
MAR06108 | bilirubin [extracellular] + glutathionyl-leukotriene C4 [cytosol] + HCO3- [cytosol] -> bilirubin [cytosol] + glutathionyl-leukotriene C4 [extracellular] + HCO3- [extracellular] | several | - | SLCO1A2 and SLCO1B3 | 14579113, 11076396 Closed in the default model.
MAR06110 | bilirubin [extracellular] + HCO3- [cytosol] + S-glutathionyl-ethacrynic acid [cytosol] -> bilirubin [cytosol] + HCO3- [extracellular] + S-glutathionyl-ethacrynic acid [extracellular] | several | - | SLCO1A2 and SLCO1B3 | 14579113, 11076396 Closed in the default model.
MAR06243 | serotonin [cytosol] -> serotonin [extracellular] | several | - | SLC22A2 or SLC22A3 or SLC29A4 or SLC22A1 | 12883891 Closed in the default model.
MAR06244 | 2 K+ [cytosol] + 2 Na+ [extracellular] + serotonin [extracellular] -> 2 K+ [extracellular] + 2 Na+ [cytosol] + serotonin [cytosol] | several | - | SLC6A4 | - Closed in the default model.
MAR09612 | Na+ [extracellular] + serotonin [extracellular] -> Na+ [cytosol] + serotonin [cytosol] | several | - | - | - Closed in the default model.
Serotonin Transport by Ent4 | H+ [extracellular] + serotonin [extracellular] -> H+ [cytosol] + serotonin [cytosol] | several | - | SLC29A4 | - Closed in the default model.
MAR06241 | noradrenaline [cytosol] <-> noradrenaline [extracellular] | several | - | SLC22A2 or SLC22A3 or SLC29A4 or SLC22A1 | 12883891
MAR06214 | GSH [cytosol] + HCO3- [cytosol] + noradrenaline [extracellular] -> GSH [extracellular] + HCO3- [extracellular] + noradrenaline [cytosol] | several | - | SLCO1A2 and SLCO1B3 | 14579113 Closed in the default model.
MAR07637 | 2 ATP [cytosol] + 2 H2O [cytosol] + 3 noradrenaline [cytosol] -> 2 ADP [cytosol] + 2 H+ [cytosol] + 3 noradrenaline [extracellular] + 2 Pi [cytosol] | several | - | SLC18A1 or SLC18A2 | - Closed in the default model.
MAR06242 | 2 Na+ [extracellular] + noradrenaline [extracellular] -> 2 Na+ [cytosol] + noradrenaline [cytosol] | several | - | SLC6A2 or SLC6A3 | - Closed in the default model.
Secretion of Noradrenaline  via Secretory Vesicle (ATP Driven) | ATP [cytosol] + H2O [cytosol] + noradrenaline [cytosol] -> ADP [cytosol] + H+ [cytosol] + noradrenaline [extracellular] + Pi [cytosol] | several | 2.7.7.18 | SLC18A1 or SLC18A2 | 12827358, 15383652 Closed in the default model.
MAR09615 | Na+ [extracellular] + noradrenaline [extracellular] -> Na+ [cytosol] + noradrenaline [cytosol] | several | - | SLC6A2 or SLC6A3 | - Closed in the default model.
MAR06530 | chloride [extracellular] + 2 sulfate [cytosol] -> chloride [cytosol] + 2 sulfate [extracellular] | several | - | SLC26A6 | -
MAR07699 | 2 Na+ [extracellular] + sulfate [extracellular] -> 2 Na+ [cytosol] + sulfate [cytosol] | several | - | SLC13A1 or SLC13A4 | - Closed in the default model.
MAR07770 | sulfate [cytosol] <-> sulfate [lysosome] | several | - | - | -
Active Transport | ATP [cytosol] + H2O [cytosol] + sulfate [cytosol] -> ADP [cytosol] + H+ [cytosol] + Pi [cytosol] + sulfate [extracellular] | several | 4.1.3.6 | - | 15297262 Closed in the default model.
MAR07700 | 3 Na+ [extracellular] + sulfate [extracellular] -> 3 Na+ [cytosol] + sulfate [cytosol] | several | - | SLC13A1 | - Closed in the default model.
Transport of 5-Hydroxyindoleacetate | sulfate [cytosol] + 5-hydroxyindoleacetate [extracellular] <-> 5-hydroxyindoleacetate [cytosol] + sulfate [extracellular] | several | - | SLC4A1 | -
MAR08736 | oxalate [cytosol] + 2 sulfate [extracellular] -> oxalate [extracellular] + 2 sulfate [cytosol] | several | - | SLC26A6 | -
MAR07902 | 2 HCO3- [cytosol] + oxalate [extracellular] -> 2 HCO3- [extracellular] + oxalate [cytosol] | several | - | SLC26A3 or SLC26A1 or SLC26A2 | - Closed in the default model.
MAR06531 | 2 chloride [extracellular] + oxalate [cytosol] -> 2 chloride [cytosol] + oxalate [extracellular] | several | - | SLC26A6 | - Closed in the default model.
MAR06331 | oxalate [cytosol] + Pi [mitochondria] -> oxalate [mitochondria] + Pi [cytosol] | several | - | SLC25A10 | 14598172, 10585886, 4424886, 4441366, 5099217, 8329439 Closed in the default model.
Transport of Quinolinic Acid | sulfate [cytosol] + quinolinate [extracellular] <-> quinolinate [cytosol] + sulfate [extracellular] | several | - | SLC22A6 | -
MAR09590 | 2 H+ [extracellular] + sulfate [extracellular] -> 2 H+ [cytosol] + sulfate [cytosol] | several | - | SLC26A1 or SLC26A2 | - Closed in the default model.
Transport of Folate | folate [extracellular] + H+ [extracellular] -> folate [cytosol] + H+ [cytosol] | several | - | SLC46A1 | 19762432 Closed in the default model.
Folate Transport by OATP | folate [extracellular] + HCO3- [cytosol] -> folate [cytosol] + HCO3- [extracellular] | several | - | SLCO1A2 or SLCO1B1 | - Closed in the default model.
Hydroxyprogesterone Transport, Antiport | 20alpha-hydroxy-4-pregnen-3-one [extracellular] + hydroxide [cytosol] <-> 20alpha-hydroxy-4-pregnen-3-one [cytosol] + hydroxide [extracellular] | several | - | SLC19A1 | 17687501
MAR07977 | 20alpha-hydroxy-4-pregnen-3-one [cytosol] -> 20alpha-hydroxy-4-pregnen-3-one [extracellular] | several | - | - | - Closed in the default model.
Hydroxyprogesterone Transport, Active | 20alpha-hydroxy-4-pregnen-3-one [extracellular] + ATP [cytosol] + H2O [cytosol] + Na+ [extracellular] -> 20alpha-hydroxy-4-pregnen-3-one [cytosol] + ADP [cytosol] + H+ [cytosol] + Na+ [cytosol] + Pi [cytosol] | several | - | - | 14980004 Closed in the default model.
MAR07685 | hydroxide [extracellular] + THF [cytosol] -> hydroxide [cytosol] + THF [extracellular] | several | - | SLC19A1 | 9602167 Closed in the default model.
Transport of Trans-4-Coumarate, Extracellular | 4-coumarate [cytosol] + hydroxide [extracellular] <-> hydroxide [cytosol] + 4-coumarate [extracellular] | several | - | SLC22A11 | 21538853, 17229912
Transport by Rfc into Extracellular Space | hydroxide [cytosol] + 5,10-methylene-THF [extracellular] <-> 5,10-methylene-THF [cytosol] + hydroxide [extracellular] | several | - | SLC19A1 | 12852262
MAR03950 | 5,10-methylene-THF [cytosol] <-> 5,10-methylene-THF [mitochondria] | several | - | - | -
Transport by ABCa11 into Extracellular Space | 5,10-methylene-THF [cytosol] + ATP [cytosol] + H2O [cytosol] -> ADP [cytosol] + H+ [cytosol] + Pi [cytosol] + 5,10-methylene-THF [extracellular] | several | - | ABCB4 or ABCC2 or ABCC1 or ABCC5 or ABCG2 or ABCC11 or ABCC4 | 21568705 Closed in the default model.
Transport by Pcet into Extracellular Space | H+ [extracellular] + 5,10-methylene-THF [extracellular] -> 5,10-methylene-THF [cytosol] + H+ [cytosol] | several | - | SLC46A1 | 24653705, 23609145 Closed in the default model.
Transport by Folr into Extracellular Space | 5,10-methylene-THF [extracellular] -> 5,10-methylene-THF [cytosol] | several | 3.6.3.44 | FOLR1 or FOLR3 or FOLR2 | 21568705 Closed in the default model.
MAR07687 | 3 hydroxide [extracellular] + thiamin-PPP [cytosol] -> 3 hydroxide [cytosol] + thiamin-PPP [extracellular] | several | - | SLC19A1 | 9602167 Closed in the default model.
Tetrahydrofolate Transport via Anion Antiport | H2O [cytosol] + THF [extracellular] <-> H2O [extracellular] + THF [cytosol] | several | - | SLC19A1 | 11375437, 14770311
MAR03952 | THF [cytosol] -> THF [mitochondria] | several | - | - | - Closed in the default model.
MAR08134 | THF [cytosol] <-> THF [lysosome] | several | - | - | -
Thiamine Monophosphate Transport in via Anion Antiport | H2O [cytosol] + thiamin-P [extracellular] <-> H2O [extracellular] + thiamin-P [cytosol] | several | - | SLC19A1 | 10542220, 14770311
Thiamine Monophosphate Transport, Mitochondrial | H2O [mitochondria] + thiamin-P [cytosol] -> H2O [cytosol] + thiamin-P [mitochondria] | several | - | - | 12014993, 9755848 Closed in the default model.
MAR06524 | chloride [extracellular] + Na+ [extracellular] -> chloride [cytosol] + Na+ [cytosol] | several | - | SLC12A3 | - Closed in the default model.
MAR06525 | chloride [extracellular] + HCO3- [cytosol] -> chloride [cytosol] + HCO3- [extracellular] | several | - | SLC4A1 or CELSR3 or SLC26A4 or SLC26A3 or SLC4A9 or SLC4A3 or SLC4A2 | - Closed in the default model.
MAR06526 | 2 chloride [extracellular] + Na+ [extracellular] + NH4+ [extracellular] -> 2 chloride [cytosol] + Na+ [cytosol] + NH4+ [cytosol] | several | - | SLC12A2 or SLC12A1 | -
MAR06527 | chloride [extracellular] + NH4+ [extracellular] -> chloride [cytosol] + NH4+ [cytosol] | several | - | SLC12A7 or SLC12A4 or SLC12A6 | - Closed in the default model.
MAR06529 | chloride [extracellular] + 2 formate [cytosol] -> chloride [cytosol] + 2 formate [extracellular] | several | - | SLC26A4 | - Closed in the default model.
MAR06038 | formate [extracellular] + L-lactate [cytosol] -> formate [cytosol] + L-lactate [extracellular] | several | - | SLC16A8 or SLC16A6 or SLC16A7 or SLC16A3 or SLC16A1 or SLC16A4 or SLC16A5 | 12739169 Closed in the default model.
MAR06037 | formate [cytosol] + propanoate [extracellular] -> formate [extracellular] + propanoate [cytosol] | several | - | SLC16A8 or SLC16A6 or SLC16A7 or SLC16A3 or SLC16A1 or SLC16A4 or SLC16A5 | 12739169 Closed in the default model.
MAR06041 | (R)-3-hydroxybutanoate [cytosol] + formate [extracellular] -> (R)-3-hydroxybutanoate [extracellular] + formate [cytosol] | several | - | SLC16A8 or SLC16A6 or SLC16A7 or SLC16A3 or SLC16A1 or SLC16A4 or SLC16A5 | 12739169 Closed in the default model.
MAR06040 | formate [cytosol] + retinoate [extracellular] -> formate [extracellular] + retinoate [cytosol] | several | - | SLC16A8 or SLC16A6 or SLC16A7 or SLC16A3 or SLC16A1 or SLC16A4 or SLC16A5 | 12739169 Closed in the default model.
MAR06049 | L-lactate [cytosol] + retinoate [extracellular] <-> L-lactate [extracellular] + retinoate [cytosol] | several | - | SLC16A8 or SLC16A6 or SLC16A7 or SLC16A3 or SLC16A1 or SLC16A4 or SLC16A5 | 12739169
MAR05998 | H+ [extracellular] + L-lactate [extracellular] -> H+ [cytosol] + L-lactate [cytosol] | several | - | SLC16A8 or SLC16A6 or SLC16A7 or SLC16A3 or SLC16A1 or SLC16A4 or SLC16A5 | 12739169, 18305372 Closed in the default model.
MAR06018 | L-lactate [cytosol] + pyruvate [extracellular] -> L-lactate [extracellular] + pyruvate [cytosol] | several | - | SLC16A8 or SLC16A6 or SLC16A7 or SLC16A3 or SLC16A1 or SLC16A4 or SLC16A5 | 12739169 Closed in the default model.
MAR06011 | 2-hydroxybutyrate [cytosol] + L-lactate [extracellular] -> 2-hydroxybutyrate [extracellular] + L-lactate [cytosol] | several | - | SLC16A8 or SLC16A6 or SLC16A7 or SLC16A3 or SLC16A1 or SLC16A4 or SLC16A5 | 12739169 Closed in the default model.
MAR06033 | acetate [extracellular] + L-lactate [cytosol] -> acetate [cytosol] + L-lactate [extracellular] | several | - | SLC16A8 or SLC16A6 or SLC16A7 or SLC16A3 or SLC16A1 or SLC16A4 or SLC16A5 | 12739169 Closed in the default model.
MAR06032 | acetate [cytosol] + propanoate [extracellular] -> acetate [extracellular] + propanoate [cytosol] | several | - | SLC16A8 or SLC16A6 or SLC16A7 or SLC16A3 or SLC16A1 or SLC16A4 or SLC16A5 | 12739169 Closed in the default model.
MAR06036 | (R)-3-hydroxybutanoate [cytosol] + acetate [extracellular] -> (R)-3-hydroxybutanoate [extracellular] + acetate [cytosol] | several | - | SLC16A8 or SLC16A6 or SLC16A7 or SLC16A3 or SLC16A1 or SLC16A4 or SLC16A5 | 12739169 Closed in the default model.
MAR06034 | acetate [cytosol] + butyrate [extracellular] -> acetate [extracellular] + butyrate [cytosol] | several | - | SLC16A8 or SLC16A6 or SLC16A7 or SLC16A3 or SLC16A1 or SLC16A4 or SLC16A5 | 12739169 Closed in the default model.
MAR06051 | butyrate [cytosol] + retinoate [extracellular] -> butyrate [extracellular] + retinoate [cytosol] | several | - | SLC16A8 or SLC16A6 or SLC16A7 or SLC16A3 or SLC16A1 or SLC16A4 or SLC16A5 | 12739169 Closed in the default model.
MAR06048 | butyrate [extracellular] + L-lactate [cytosol] -> butyrate [cytosol] + L-lactate [extracellular] | several | - | SLC16A8 or SLC16A6 or SLC16A7 or SLC16A3 or SLC16A1 or SLC16A4 or SLC16A5 | 12739169 Closed in the default model.
Butyrate Mitochondrial Transport via Proton Symport, Reversible | butyrate [cytosol] + H+ [cytosol] <-> H+ [mitochondria] + butyrate [mitochondria] | several | - | SLC16A1 | -
Butyrate Transport via Proton Symport, Reversible | butyrate [extracellular] + H+ [extracellular] <-> butyrate [cytosol] + H+ [cytosol] | several | - | SLC16A1 | 10510291, 11827462, 12739169, 7835905, 8476015, 9508842, 9649795, 9824713
MAR06050 | (R)-3-hydroxybutanoate [cytosol] + L-lactate [extracellular] -> (R)-3-hydroxybutanoate [extracellular] + L-lactate [cytosol] | several | - | SLC16A8 or SLC16A6 or SLC16A7 or SLC16A3 or SLC16A1 or SLC16A4 or SLC16A5 | 12739169 Closed in the default model.
MAR06042 | L-lactate [cytosol] + propanoate [extracellular] -> L-lactate [extracellular] + propanoate [cytosol] | several | - | SLC16A8 or SLC16A6 or SLC16A7 or SLC16A3 or SLC16A1 or SLC16A4 or SLC16A5 | 12739169 Closed in the default model.
MAR08515 | L-lactate [extracellular] + Na+ [extracellular] -> L-lactate [cytosol] + Na+ [cytosol] | several | - | SLC5A8 | - Closed in the default model.
MAR09622 | L-lactate [cytosol] + urate [extracellular] -> L-lactate [extracellular] + urate [cytosol] | several | - | SLC22A12 | - Closed in the default model.
Transport of 15-Keto-Prostaglandin F2A, Lactate Antiport | L-lactate [extracellular] + 15-Keto-Prostaglandin F2A [cytosol] <-> L-lactate [cytosol] + 15-Keto-Prostaglandin F2A [extracellular] | several | 3.1.1.4 | - | 11997326
MAR05411 | H+ [cytosol] + L-lactate [cytosol] <-> H+ [mitochondria] + L-lactate [mitochondria] | several | - | SLC16A1 | 12811560, 18305372
MAR03007 | H+ [cytosol] + L-lactate [cytosol] <-> H+ [peroxisome] + L-lactate [peroxisome] | several | - | SLC16A1 | 12739169, 18305372
Lactate Transport | L-lactate [peroxisome] -> L-lactate [cytosol] | several | - | - | 17173541 Closed in the default model.
Transport of L-Lactate via Diffusion, Mitochondrial | L-lactate [cytosol] -> L-lactate [mitochondria] | several | 2.3.1.21 | AQP9 | 12096044, 16126913, 9733774 Closed in the default model.
Transport of 6-Oxo-Prostaglandin F1Alpha, Lactate Antiport | 6-oxo-prostaglandin F1alpha [cytosol] + L-lactate [extracellular] <-> L-lactate [cytosol] + 6-oxo-prostaglandin F1alpha [extracellular] | several | - | - | 11997326
Transport of 15-Deoxy-Pgd2, Antiport with Lactate | 15-deoxy-PGD2 [cytosol] + L-lactate [extracellular] <-> L-lactate [cytosol] + 15-deoxy-PGD2 [extracellular] | several | - | - | 11997326
Transport of Prostaglandin A2, Lactate Antiport | L-lactate [extracellular] + prostaglandin A2 [cytosol] -> L-lactate [cytosol] + prostaglandin A2 [extracellular] | several | - | - | 11997326 Closed in the default model.
MAR06166 | glutathionyl-leukotriene C4 [cytosol] + HCO3- [cytosol] + prostaglandin A2 [extracellular] -> glutathionyl-leukotriene C4 [extracellular] + HCO3- [extracellular] + prostaglandin A2 [cytosol] | several | - | SLCO1B1 | 14579113, 11076396 Closed in the default model.
MAR06260 | prostaglandin A2 [cytosol] <-> prostaglandin A2 [extracellular] | several | - | - | 12883891, 12856180, 11023036, 1554704, 18021224, 4553030, 793184, 8725559, 8781017, 12739169
MAR06167 | HCO3- [cytosol] + prostaglandin A2 [extracellular] + S-glutathionyl-2-4-dinitrobenzene [cytosol] -> HCO3- [extracellular] + prostaglandin A2 [cytosol] + S-glutathionyl-2-4-dinitrobenzene [extracellular] | several | - | SLCO1B1 | 14579113, 11076396 Closed in the default model.
MAR06168 | HCO3- [cytosol] + prostaglandin A2 [extracellular] + S-glutathionyl-ethacrynic acid [cytosol] -> HCO3- [extracellular] + prostaglandin A2 [cytosol] + S-glutathionyl-ethacrynic acid [extracellular] | several | - | SLCO1B1 | 14579113, 11076396 Closed in the default model.
MAR06225 | GSH [cytosol] + HCO3- [cytosol] + prostaglandin A2 [extracellular] -> GSH [extracellular] + HCO3- [extracellular] + prostaglandin A2 [cytosol] | several | - | SLCO2A1 | 11076394, 11076396, 14579113 Closed in the default model.
Transport of Prostaglandin J2, Lactate Antiport | L-lactate [extracellular] + prostaglandin J2 [cytosol] -> L-lactate [cytosol] + prostaglandin J2 [extracellular] | several | - | - | 11997326 Closed in the default model.
Transport of Prostaglandin J2, Diffusion | prostaglandin J2 [cytosol] <-> prostaglandin J2 [extracellular] | several | - | - | -
Transport of Prostaglandin E3, Lactate Antiport | L-lactate [extracellular] + prostaglandin E3 [cytosol] -> L-lactate [cytosol] + prostaglandin E3 [extracellular] | several | - | - | 11997326 Closed in the default model.
MAR06193 | glutathionyl-leukotriene C4 [cytosol] + HCO3- [cytosol] + prostaglandin E3 [extracellular] -> glutathionyl-leukotriene C4 [extracellular] + HCO3- [extracellular] + prostaglandin E3 [cytosol] | several | - | SLCO1B1 | 14579113, 11076396 Closed in the default model.
MAR06269 | prostaglandin E3 [cytosol] <-> prostaglandin E3 [extracellular] | several | - | - | 12883891, 12856180, 11023036, 1554704, 18021224, 4553030, 793184, 8725559, 8781017, 12739169
MAR06194 | HCO3- [cytosol] + prostaglandin E3 [extracellular] + S-glutathionyl-2-4-dinitrobenzene [cytosol] -> HCO3- [extracellular] + prostaglandin E3 [cytosol] + S-glutathionyl-2-4-dinitrobenzene [extracellular] | several | - | SLCO1B1 | 14579113, 11076396 Closed in the default model.
Transport of Prostaglandin E3, Intracellular | prostaglandin E3 [nucleus] <-> prostaglandin E3 [cytosol] | several | - | - | -
MAR06195 | HCO3- [cytosol] + prostaglandin E3 [extracellular] + S-glutathionyl-ethacrynic acid [cytosol] -> HCO3- [extracellular] + prostaglandin E3 [cytosol] + S-glutathionyl-ethacrynic acid [extracellular] | several | - | SLCO1B1 | 14579113, 11076396 Closed in the default model.
MAR06234 | GSH [cytosol] + HCO3- [cytosol] + prostaglandin E3 [extracellular] -> GSH [extracellular] + HCO3- [extracellular] + prostaglandin E3 [cytosol] | several | - | SLCO2A1 | 11076394, 11076396, 14579113 Closed in the default model.
MAR05446 | ATP [cytosol] + H2O [cytosol] + urate [cytosol] -> ADP [cytosol] + H+ [cytosol] + Pi [cytosol] + urate [extracellular] | several | - | ABCC4 | 16586096 Closed in the default model.
MAR09198 | urate [extracellular] -> urate [cytosol] | several | - | SLC2A9 | - Closed in the default model.
MAR06017 | propanoate [cytosol] + pyruvate [extracellular] -> propanoate [extracellular] + pyruvate [cytosol] | several | - | SLC16A8 or SLC16A6 or SLC16A7 or SLC16A3 or SLC16A1 or SLC16A4 or SLC16A5 | 12739169 Closed in the default model.
MAR06010 | 2-hydroxybutyrate [cytosol] + propanoate [extracellular] -> 2-hydroxybutyrate [extracellular] + propanoate [cytosol] | several | - | SLC16A8 or SLC16A6 or SLC16A7 or SLC16A3 or SLC16A1 or SLC16A4 or SLC16A5 | 12739169 Closed in the default model.
MAR06044 | propanoate [cytosol] + retinoate [extracellular] -> propanoate [extracellular] + retinoate [cytosol] | several | - | SLC16A8 or SLC16A6 or SLC16A7 or SLC16A3 or SLC16A1 or SLC16A4 or SLC16A5 | 12739169 Closed in the default model.
MAR06045 | (R)-3-hydroxybutanoate [cytosol] + propanoate [extracellular] -> (R)-3-hydroxybutanoate [extracellular] + propanoate [cytosol] | several | - | SLC16A8 or SLC16A6 or SLC16A7 or SLC16A3 or SLC16A1 or SLC16A4 or SLC16A5 | 12739169 Closed in the default model.
Propionate Transport, Diffusion | propanoate [cytosol] -> propanoate [mitochondria] | several | - | - | 8135845 Closed in the default model.
Propionate Transport, Diffusion | propanoate [extracellular] -> propanoate [cytosol] | several | - | - | 8135845 Closed in the default model.
Propionate Transport by Smct1 | Na+ [extracellular] + propanoate [extracellular] -> Na+ [cytosol] + propanoate [cytosol] | several | - | SLC5A8 | - Closed in the default model.
MAR08721 | retinoate [cytosol] -> retinoate [extracellular] | several | - | - | - Closed in the default model.
MAR06013 | 2-hydroxybutyrate [cytosol] + retinoate [extracellular] -> 2-hydroxybutyrate [extracellular] + retinoate [cytosol] | several | - | SLC16A8 or SLC16A6 or SLC16A7 or SLC16A3 or SLC16A1 or SLC16A4 or SLC16A5 | 12739169 Closed in the default model.
MAR08722 | retinoate [cytosol] -> retinoate [endoplasmic reticulum] | several | - | - | - Closed in the default model.
MAR06020 | pyruvate [cytosol] + retinoate [extracellular] -> pyruvate [extracellular] + retinoate [cytosol] | several | - | SLC16A8 or SLC16A6 or SLC16A7 or SLC16A3 or SLC16A1 or SLC16A4 or SLC16A5 | 12739169 Closed in the default model.
MAR04928 | H+ [extracellular] + pyruvate [extracellular] -> H+ [cytosol] + pyruvate [cytosol] | several | - | SLC16A8 or SLC16A6 or SLC16A7 or SLC16A3 or SLC16A1 or SLC16A4 or SLC16A5 | 12739169, 18305372 Closed in the default model.
MAR04926 | H+ [cytosol] + pyruvate [cytosol] -> H+ [mitochondria] + pyruvate [mitochondria] | several | - | MPC1 or MPC2 or MPC1L | 12739169, 18305372
MAR05426 | acetoacetate [cytosol] + pyruvate [mitochondria] -> acetoacetate [mitochondria] + pyruvate [cytosol] | several | - | - | - Closed in the default model.
MAR04930 | H+ [cytosol] + pyruvate [cytosol] <-> H+ [peroxisome] + pyruvate [peroxisome] | several | - | SLC16A8 or SLC16A6 or SLC16A7 or SLC16A3 or SLC16A1 or SLC16A4 or SLC16A5 | 12739169, 18305372
Pyruvate Transport by Smct1 | Na+ [extracellular] + pyruvate [extracellular] <-> Na+ [cytosol] + pyruvate [cytosol] | several | - | SLC5A8 | -
MAR06035 | acetate [cytosol] + retinoate [extracellular] -> acetate [extracellular] + retinoate [cytosol] | several | - | SLC16A8 or SLC16A6 or SLC16A7 or SLC16A3 or SLC16A1 or SLC16A4 or SLC16A5 | 12739169 Closed in the default model.
MAR06053 | (R)-3-hydroxybutanoate [cytosol] + retinoate [extracellular] -> (R)-3-hydroxybutanoate [extracellular] + retinoate [cytosol] | several | - | SLC16A8 or SLC16A6 or SLC16A7 or SLC16A3 or SLC16A1 or SLC16A4 or SLC16A5 | 12739169 Closed in the default model.
MAR06052 | (R)-3-hydroxybutanoate [cytosol] + butyrate [extracellular] -> (R)-3-hydroxybutanoate [extracellular] + butyrate [cytosol] | several | - | SLC16A8 or SLC16A6 or SLC16A7 or SLC16A3 or SLC16A1 or SLC16A4 or SLC16A5 | 12739169 Closed in the default model.
Butyrate Transport by Smct1 | butyrate [extracellular] + Na+ [extracellular] -> butyrate [cytosol] + Na+ [cytosol] | several | - | SLC5A8 | - Closed in the default model.
MAR05292 | acetate [cytosol] <-> acetate [mitochondria] | several | - | SLC16A12 or SLC16A9 or SLC16A13 | 11004451, 911815
MAR09679 | acetate [peroxisome] <-> acetate [cytosol] | several | - | - | -
MAR08496 | acetate [cytosol] <-> acetate [Golgi apparatus] | several | - | SLC16A12 or SLC16A9 or SLC16A13 | -
Acetate Mitochondrial Transport via Proton Symport | acetate [cytosol] + H+ [cytosol] -> acetate [mitochondria] + H+ [mitochondria] | several | 2.1.1.4 | - | 10198029, 15755952 Closed in the default model.
MAR08670 | 2 chloride [extracellular] + formate [cytosol] -> 2 chloride [cytosol] + formate [extracellular] | several | - | SLC26A6 | - Closed in the default model.
MAR04944 | formate [cytosol] -> formate [mitochondria] | several | - | SLC19A1 | 11300510, 16171773, 18288723, 3768436, 911815 Closed in the default model.
MAR08871 | formate [cytosol] -> formate [nucleus] | several | - | - | - Closed in the default model.
MAR04942 | formate [cytosol] <-> formate [endoplasmic reticulum] | several | - | SLC19A1 | 11300510, 16171773, 18288723, 3768436, 911815
MAR06532 | 2 chloride [extracellular] + HCO3- [cytosol] -> 2 chloride [cytosol] + HCO3- [extracellular] | several | - | SLC4A8 or SLC4A10 or SLC26A6 | - Closed in the default model.
MAR06534 | chloride [extracellular] + 2 HCO3- [cytosol] -> chloride [cytosol] + 2 HCO3- [extracellular] | several | - | SLC26A8 or SLC26A7 or SLC26A2 or SLC26A9 | - Closed in the default model.
MAR08671 | chloride [extracellular] + 2 iodide [cytosol] -> chloride [cytosol] + 2 iodide [extracellular] | several | - | SLC26A4 | - Closed in the default model.
MAR06989 | iodide [extracellular] + Na+ [extracellular] -> iodide [cytosol] + Na+ [cytosol] | several | - | SLC5A5 | - Closed in the default model.
MAR07739 | iodide [cytosol] -> iodide [extracellular] | several | - | SLC5A8 | - Closed in the default model.
MAR08924 | iodide [extracellular] + 2 Na+ [extracellular] -> iodide [cytosol] + 2 Na+ [cytosol] | several | - | SLC5A5 | -
MAR06990 | iodide [cytosol] <-> iodide [endoplasmic reticulum] | several | - | - | -
MAR09591 | alanine [extracellular] + chloride [extracellular] + 2 Na+ [extracellular] -> alanine [cytosol] + chloride [cytosol] + 2 Na+ [cytosol] | several | - | SLC6A9 or SLC6A14 | - Closed in the default model.
MAR05458 | alanine [cytosol] + glycine [extracellular] <-> alanine [extracellular] + glycine [cytosol] | several | - | SLC7A5 or SLC7A10 or SLC3A2 | 14770309, 14770310
MAR05077 | alanine [extracellular] -> alanine [cytosol] | several | - | (SLC7A8 and SLC3A2) or SLC7A2 or SLC7A5 or SLC36A1 or SLC7A10 or SLC7A1 or SLC43A1 or SLC7A7 or SLC7A3 or SLC43A2 | 12930836, 16288981, 911815, 10049700, 10574970, 11389679, 11557028, 11564694, 12824232, 14574404 Closed in the default model.
MAR05473 | alanine [cytosol] + glutamine [extracellular] <-> alanine [extracellular] + glutamine [cytosol] | several | - | SLC7A5 or SLC7A10 or SLC3A2 | 14770309, 14770310
MAR05305 | alanine [extracellular] + Na+ [extracellular] -> alanine [cytosol] + Na+ [cytosol] | several | - | SLC7A2 or SLC6A15 or SLC1A5 or SLC38A1 or SLC1A4 or SLC38A2 or SLC38A4 or SLC7A1 or SLC7A3 or SLC6A19 or SLC6A14 | 12845534, 10823827, 11452978, 15632147 Closed in the default model.
MAR05474 | alanine [cytosol] + serine [extracellular] <-> alanine [extracellular] + serine [cytosol] | several | - | SLC7A5 | 14770309, 14770310
MAR05307 | alanine [extracellular] + H+ [cytosol] + 2 Na+ [extracellular] -> alanine [cytosol] + H+ [extracellular] + 2 Na+ [cytosol] | several | - | SLC38A5 or SLC38A3 | - Closed in the default model.
MAR05475 | alanine [cytosol] + methionine [extracellular] <-> alanine [extracellular] + methionine [cytosol] | several | - | SLC7A5 | 14770309, 14770310
MAR05476 | alanine [cytosol] + tryptophan [extracellular] <-> alanine [extracellular] + tryptophan [cytosol] | several | - | SLC7A5 | 14770309, 14770310
MAR05477 | alanine [cytosol] + phenylalanine [extracellular] <-> alanine [extracellular] + phenylalanine [cytosol] | several | - | SLC7A5 | 14770309, 14770310
MAR05478 | alanine [cytosol] + tyrosine [extracellular] <-> alanine [extracellular] + tyrosine [cytosol] | several | - | SLC7A5 | 14770309, 14770310
MAR05479 | alanine [cytosol] + cysteine [extracellular] <-> alanine [extracellular] + cysteine [cytosol] | several | - | SLC7A5 | 14770309, 14770310
MAR05480 | alanine [cytosol] + leucine [extracellular] <-> alanine [extracellular] + leucine [cytosol] | several | - | SLC7A5 | 14770309, 14770310
MAR05481 | alanine [cytosol] + proline [extracellular] <-> alanine [extracellular] + proline [cytosol] | several | - | SLC7A5 | 14770309, 14770310
MAR05482 | alanine [cytosol] + asparagine [extracellular] <-> alanine [extracellular] + asparagine [cytosol] | several | - | SLC7A5 | 14770309, 14770310
MAR05483 | alanine [cytosol] + valine [extracellular] <-> alanine [extracellular] + valine [cytosol] | several | - | SLC7A5 | 14770309, 14770310
MAR05484 | alanine [cytosol] + threonine [extracellular] <-> alanine [extracellular] + threonine [cytosol] | several | - | SLC7A5 | 14770309, 14770310
MAR05485 | alanine [cytosol] + homoserine [extracellular] <-> alanine [extracellular] + homoserine [cytosol] | several | - | SLC7A5 | 14770309, 14770310
MAR05486 | alanine [cytosol] + isoleucine [extracellular] <-> alanine [extracellular] + isoleucine [cytosol] | several | - | SLC7A5 | 14770309, 14770310
MAR05602 | alanine [extracellular] + glycine [cytosol] + Na+ [extracellular] -> alanine [cytosol] + glycine [extracellular] + Na+ [cytosol] | several | - | SLC7A6 or SLC7A5 | 14770309, 14770310
MAR05587 | alanine [cytosol] + glycine [extracellular] + Na+ [extracellular] -> alanine [extracellular] + glycine [cytosol] + Na+ [cytosol] | several | - | SLC7A6 or SLC7A5 | 14770309, 14770310
MAR05603 | alanine [extracellular] + glutamine [cytosol] + Na+ [extracellular] -> alanine [cytosol] + glutamine [extracellular] + Na+ [cytosol] | several | - | SLC7A6 or SLC1A5 | 14770309, 14770310 Closed in the default model.
MAR05618 | alanine [cytosol] + glutamine [extracellular] + Na+ [extracellular] -> alanine [extracellular] + glutamine [cytosol] + Na+ [cytosol] | several | - | SLC7A6 or SLC1A5 | 14770309, 14770310 Closed in the default model.
MAR05604 | alanine [extracellular] + Na+ [extracellular] + serine [cytosol] -> alanine [cytosol] + Na+ [cytosol] + serine [extracellular] | several | - | SLC7A6 or SLC1A5 or SLC1A4 | 14770309, 14770310 Closed in the default model.
MAR05633 | alanine [cytosol] + Na+ [extracellular] + serine [extracellular] -> alanine [extracellular] + Na+ [cytosol] + serine [cytosol] | several | - | SLC7A6 or SLC1A5 or SLC1A4 | 14770309, 14770310 Closed in the default model.
MAR05605 | alanine [extracellular] + methionine [cytosol] + Na+ [extracellular] -> alanine [cytosol] + methionine [extracellular] + Na+ [cytosol] | several | - | SLC7A6 or SLC7A5 | 14770309, 14770310
MAR05648 | alanine [cytosol] + methionine [extracellular] + Na+ [extracellular] -> alanine [extracellular] + methionine [cytosol] + Na+ [cytosol] | several | - | SLC7A6 or SLC7A5 | 14770309, 14770310
MAR05606 | alanine [extracellular] + Na+ [extracellular] + tryptophan [cytosol] -> alanine [cytosol] + Na+ [cytosol] + tryptophan [extracellular] | several | - | SLC7A6 or SLC7A5 | 14770309, 14770310
MAR05663 | alanine [cytosol] + Na+ [extracellular] + tryptophan [extracellular] -> alanine [extracellular] + Na+ [cytosol] + tryptophan [cytosol] | several | - | SLC7A6 or SLC7A5 | 14770309, 14770310
MAR05607 | alanine [extracellular] + Na+ [extracellular] + phenylalanine [cytosol] -> alanine [cytosol] + Na+ [cytosol] + phenylalanine [extracellular] | several | - | SLC7A6 or SLC7A5 | 14770309, 14770310
MAR05678 | alanine [cytosol] + Na+ [extracellular] + phenylalanine [extracellular] -> alanine [extracellular] + Na+ [cytosol] + phenylalanine [cytosol] | several | - | SLC7A6 | 14770309, 14770310
MAR05608 | alanine [extracellular] + Na+ [extracellular] + tyrosine [cytosol] -> alanine [cytosol] + Na+ [cytosol] + tyrosine [extracellular] | several | - | SLC7A6 or SLC7A5 | 14770309, 14770310
MAR05693 | alanine [cytosol] + Na+ [extracellular] + tyrosine [extracellular] -> alanine [extracellular] + Na+ [cytosol] + tyrosine [cytosol] | several | - | SLC7A6 | 14770309, 14770310
MAR05609 | alanine [extracellular] + cysteine [cytosol] + Na+ [extracellular] -> alanine [cytosol] + cysteine [extracellular] + Na+ [cytosol] | several | - | SLC7A6 or SLC1A5 or SLC1A4 | 14770309, 14770310 Closed in the default model.
MAR05708 | alanine [cytosol] + cysteine [extracellular] + Na+ [extracellular] -> alanine [extracellular] + cysteine [cytosol] + Na+ [cytosol] | several | - | SLC7A6 or SLC1A5 or SLC1A4 | 14770309, 14770310 Closed in the default model.
MAR05610 | alanine [extracellular] + leucine [cytosol] + Na+ [extracellular] -> alanine [cytosol] + leucine [extracellular] + Na+ [cytosol] | several | - | SLC7A6 or SLC7A5 | 14770309, 14770310
MAR05723 | alanine [cytosol] + leucine [extracellular] + Na+ [extracellular] -> alanine [extracellular] + leucine [cytosol] + Na+ [cytosol] | several | - | SLC7A6 | 14770309, 14770310
MAR05611 | alanine [extracellular] + Na+ [extracellular] + proline [cytosol] -> alanine [cytosol] + Na+ [cytosol] + proline [extracellular] | several | - | SLC7A6 or SLC7A5 | 14770309, 14770310
MAR05738 | alanine [cytosol] + Na+ [extracellular] + proline [extracellular] -> alanine [extracellular] + Na+ [cytosol] + proline [cytosol] | several | - | SLC7A6 | 14770309, 14770310
MAR05612 | alanine [extracellular] + asparagine [cytosol] + Na+ [extracellular] -> alanine [cytosol] + asparagine [extracellular] + Na+ [cytosol] | several | - | SLC7A6 or SLC1A5 | 14770309, 14770310 Closed in the default model.
MAR05753 | alanine [cytosol] + asparagine [extracellular] + Na+ [extracellular] -> alanine [extracellular] + asparagine [cytosol] + Na+ [cytosol] | several | - | SLC7A6 or SLC1A5 | 14770309, 14770310 Closed in the default model.
MAR05613 | alanine [extracellular] + Na+ [extracellular] + valine [cytosol] -> alanine [cytosol] + Na+ [cytosol] + valine [extracellular] | several | - | SLC7A6 or SLC7A5 | 14770309, 14770310
MAR05768 | alanine [cytosol] + Na+ [extracellular] + valine [extracellular] -> alanine [extracellular] + Na+ [cytosol] + valine [cytosol] | several | - | SLC7A6 | 14770309, 14770310
MAR05614 | alanine [extracellular] + Na+ [extracellular] + threonine [cytosol] -> alanine [cytosol] + Na+ [cytosol] + threonine [extracellular] | several | - | SLC7A6 or SLC1A5 or SLC1A4 | 14770309, 14770310 Closed in the default model.
MAR05783 | alanine [cytosol] + Na+ [extracellular] + threonine [extracellular] -> alanine [extracellular] + Na+ [cytosol] + threonine [cytosol] | several | - | SLC7A6 or SLC1A5 or SLC1A4 | 14770309, 14770310 Closed in the default model.
MAR05615 | alanine [extracellular] + homoserine [cytosol] + Na+ [extracellular] -> alanine [cytosol] + homoserine [extracellular] + Na+ [cytosol] | several | - | SLC7A6 or SLC7A5 | 14770309, 14770310
MAR05798 | alanine [cytosol] + homoserine [extracellular] + Na+ [extracellular] -> alanine [extracellular] + homoserine [cytosol] + Na+ [cytosol] | several | - | SLC7A6 | 14770309, 14770310
MAR05616 | alanine [extracellular] + isoleucine [cytosol] + Na+ [extracellular] -> alanine [cytosol] + isoleucine [extracellular] + Na+ [cytosol] | several | - | SLC7A6 or SLC7A5 | 14770309, 14770310
MAR05813 | alanine [cytosol] + isoleucine [extracellular] + Na+ [extracellular] -> alanine [extracellular] + isoleucine [cytosol] + Na+ [cytosol] | several | - | SLC7A6 | 14770309, 14770310
MAR05832 | alanine [extracellular] + lysine [cytosol] + Na+ [extracellular] -> alanine [cytosol] + lysine [extracellular] + Na+ [cytosol] | several | - | SLC7A6 | 14770309, 14770310
MAR05908 | alanine [cytosol] + lysine [extracellular] -> alanine [extracellular] + lysine [cytosol] | several | - | SLC7A9 and SLC7A6 and SLC3A1 | 14770309, 14770310
MAR05833 | alanine [extracellular] + arginine [cytosol] + Na+ [extracellular] -> alanine [cytosol] + arginine [extracellular] + Na+ [cytosol] | several | - | SLC7A6 | 14770309, 14770310
MAR05924 | alanine [cytosol] + arginine [extracellular] -> alanine [extracellular] + arginine [cytosol] | several | - | SLC7A9 and SLC7A6 and SLC3A1 | 14770309, 14770310
MAR05834 | alanine [extracellular] + Na+ [extracellular] + ornithine [cytosol] -> alanine [cytosol] + Na+ [cytosol] + ornithine [extracellular] | several | - | SLC7A6 | 14770309, 14770310

Subsystem: Transport reactions